Lysine biosynthesis in Levilactobacillus brevis
Subsystem of Lactobacillus brevis WK12 (Tjmoutinho/Lactobacillus), a genome-scale metabolic model of Levilactobacillus brevis. It holds 3 reactions.
The model file names no subsystems; reactions are grouped by the subsystem or pathway that their identifiers have in BiGG, VMH, KEGG or MetaCyc, so a group may be only a fragment of its pathway.

reaction | equation | compartment | EC | gene rule | PMID
rxn03012 | L-2-Amino-6-oxopimelate -> H2O + H+ + tetrahydrodipicolinate | cytosol | 3.5.99.- | - | -
UDP-N-acetylmuramoyl-L-alanyl-D-glutamate:(L)-meso-2,6-diaminoheptanedioate gamma-ligase (ADP-forming) | ATP + meso-2,6-Diaminopimelate + UDP-N-acetylmuramoyl-L-alanyl-D-glutamate -> ADP + Phosphate + H+ + UDP-N-acetylmuramoyl-L-alanyl-D-gamma-glutamyl-meso-2-6-diaminopimelate | cytosol | 6.3.2.13 | - | -
UDP-N-acetylmuramoyl-L-alanyl-D-glutamyl-meso-2,6-diaminoheptanedioate:D-alanyl-D-alanine ligase(ADP-forming) | ATP + Ala-Ala + UDP-N-acetylmuramoyl-L-alanyl-D-gamma-glutamyl-meso-2-6-diaminopimelate -> ADP + Phosphate + H+ + UDP-N-acetylmuramoyl-L-alanyl-D-glutamyl-6-carboxy-L-lysyl-D-alanyl- D-alanine | cytosol | 6.3.2.10, 6.3.2.15 | - | -